Cardiolipin Biosynthesis CL(a-13:0/i-18:0/a-15:0/i-13:0) (SMP0047234, PW048140)

Organism: Homo sapiens
Category: Disease

Reactions:
1. NADH + Dihydroxyacetone phosphate + Hydrogen Ion => NAD + Glycerol 3-phosphate; catalysed by Glycerol-3-phosphate dehydrogenase [NAD(+)], cytoplasmic (GPD1)
2. Anteisotridecanoyl-CoA + Glycerol 3-phosphate => Coenzyme A + LPA(a-13:0/0:0); catalysed by Glycerol-3-phosphate acyltransferase 1, mitochondrial (GPAM)
3. Isooctadecanoyl-CoA + LPA(a-13:0/0:0) => Coenzyme A + PA(a-13:0/i-18:0); catalysed by 1-acyl-sn-glycerol-3-phosphate acyltransferase epsilon (AGPAT5)
4. Cytidine triphosphate + PA(a-13:0/i-18:0) => CDP-DG(a-13:0/i-18:0) + Pyrophosphate; catalysed by Phosphatidate cytidylyltransferase 2 (CDS2); EC 2.7.7.41
5. CDP-DG(a-13:0/i-18:0) + Glycerol 3-phosphate => Cytidine monophosphate + PGP(a-13:0/i-18:0); catalysed by CDP-diacylglycerol--glycerol-3-phosphate 3-phosphatidyltransferase, mitochondrial (PGS1); EC 2.7.8.5
6. Water + PGP(a-13:0/i-18:0) => PG(a-13:0/i-18:0) + Phosphate; catalysed by Phosphatidylglycerophosphatase and protein-tyrosine phosphatase 1 (PTPMT1)
7. PG(a-13:0/i-18:0) + CDP-DG(a-15:0/i-13:0) => Cytidine monophosphate + CL(a-13:0/i-18:0/a-15:0/i-13:0); catalysed by Cardiolipin synthase (CRLS1)

Linked pathways:
Glycolysis via Dihydroxyacetone phosphate

Proteins:
Phosphatidate cytidylyltransferase 2 (CDS2, O95674); Cardiolipin synthase (CRLS1, Q9UJA2); CDP-diacylglycerol--glycerol-3-phosphate 3-phosphatidyltransferase, mitochondrial (PGS1, Q32NB8); Glycerol-3-phosphate acyltransferase 1, mitochondrial (GPAM, Q9HCL2); Glycerol-3-phosphate dehydrogenase [NAD(+)], cytoplasmic (GPD1, P21695); Phosphatidylglycerophosphatase and protein-tyrosine phosphatase 1 (PTPMT1, Q8WUK0); 1-acyl-sn-glycerol-3-phosphate acyltransferase epsilon (AGPAT5, Q9NUQ2)

Metabolites:
Anteisotridecanoyl-CoA; CDP-DG(a-13:0/i-18:0); CDP-DG(a-15:0/i-13:0); CL(a-13:0/i-18:0/a-15:0/i-13:0); Coenzyme A; Cytidine monophosphate; Cytidine triphosphate; Dihydroxyacetone phosphate; Glycerol 3-phosphate; Hydrogen Ion; Isooctadecanoyl-CoA; LPA(a-13:0/0:0); NAD; NADH; PA(a-13:0/i-18:0); PG(a-13:0/i-18:0); PGP(a-13:0/i-18:0); Phosphate; Pyrophosphate; Water

Summary:
Cardiolipin (CL) is an important component of the inner mitochondrial membrane where it constitutes about 20% of the total lipid composition. It is essential for the optimal function of numerous enzymes that are involved in mitochondrial energy metabolism. (Wikipedia) Cardiolipin biosynthesis occurs mainly in the mitochondria, but there also exists an alternative synthesis route for CDP-diacylglycerol that takes place in the endoplasmic reticulum. This second route may supplement this pathway. All membrane-localized enzymes are coloured dark green in the image. First, dihydroxyacetone phosphate (or glycerone phosphate) from glycolysis is used by the cytosolic enzyme glycerol-3-phosphate dehydrogenase [NAD(+)] to synthesize sn-glycerol 3-phosphate. Second, the mitochondrial outer membrane enzyme glycerol-3-phosphate acyltransferase esterifies an acyl-group to the sn-1 position of sn-glycerol 3-phosphate to form 1-acyl-sn-glycerol 3-phosphate (lysophosphatidic acid or LPA). Third, the enzyme 1-acyl-sn-glycerol-3-phosphate acyltransferase converts LPA into phosphatidic acid (PA or 1,2-diacyl-sn-glycerol 3-phosphate) by esterifying an acyl-group to the sn-2 position of the glycerol backbone. PA is then transferred to the inner mitochondrial membrane to continue cardiolipin synthesis. Fourth, magnesium-dependent phosphatidate cytidylyltransferase catalyzes the conversion of PA into CDP-diacylglycerol. Fifth, CDP-diacylglycerol--glycerol-3-phosphate 3-phosphatidyltransferase synthesizes phosphatidylglycerophosphate (PGP). Sixth, phosphatidylglycerophosphatase and protein-tyrosine phosphatase dephosphorylates PGP to form phosphatidylglycerol (PG). Last, cardiolipin synthase catalyzes the synthesis of cardiolipin by transferring a phosphatidyl group from a second CDP-diacylglycerol to PG. It requires a divalent metal cation cofactor. Newly synthesized cardiolipins undergo remodeling, a process carried out by the enzyme tafazzin. A mutated tafazzin gene disrupts this post-synthetic remodeling and causes Barth syndrome (BTHS), an X-linked human disease (PMID: 16973164). BTHS patients seem to lack acyl specificity and consequently, many potential cardiolipin species can exist (PMID: 16226238).

References:
PMID 16678169, PMID 21173190, PMID 22409430, PMID 18238778, PMID 16460752, PMID 24549054, PMID 7772607, PMID 14702039, PMID 17974005